Miscellaneous in Escherichia coli M863
Subsystem of AGORA2 Escherichia coli M863, a genome-scale metabolic model of Escherichia coli M863, version 2.01. It holds 16 reactions and 34 genes.

- 2-Oxoaldehyde + H2O + NAD+ ⇌ 2-Oxocarboxylate + 2 H+ + NADH in the cytosol. 2-Oxoaldehyde:NAD+ 2-oxidoreductase, encoded by WP_000140785.1.
- ADP + beta-L-Aldose 1-phosphate ⇌ ADP-aldose + phosphate in the cytosol. ADP:alpha-D-aldose-1-phosphate adenylyltransferase, encoded by WP_001090337.1.
- Amide + H2O ⇌ R total + Ammonium in the cytosol. Amide hydrolase, encoded by WP_001355357.1 or ERJG_RS02685.
- 2,3-bisphosphonato-D-glycerate(5-) + ATP + H+ ⇌ ADP + Cyclic 2,3-bisphospho-D-glycerate + phosphate in the cytosol. cyclic 2,3-diphosphoglycerate synthase, encoded by ERJG_RS14880 or WP_001219246.1.
- L-arginine + Glyceraldehyde 3-phosphate ⇌ H+ + L-N2-(2-Carboxyethyl)arginine + phosphate in the cytosol. D-Glyceraldehyde 3-phosphate phosphatase, encoded by ERJG_RS12620 or WP_000357278.1.
- CO2 + H2O ⇌ H+ + Bicarbonate in the cytosol. Carboxylic Acid Dissociation (EC 4.2.1.1), encoded by ERJG_RS05760 or ERJG_RS07425 or WP_000658646.1 or WP_000651599.1.
- Peptidylproline-(Omega=0) ⇌ Peptidylproline-(Omega=180) in the cytosol. Peptidylproline Cis-Trans-Isomerase (EC 5.2.1.8), encoded by WP_000861334.1.
- N-Substituted-Aminoacyl-tRNA + H2O → N-Substituted-Amino-Acid + tRNA in the cytosol. Aminoacyl-tRNA Aminoacylhydrolase (EC 3.1.1.29), encoded by ERJG_RS01865.
- 2-Hydroxymethylnaphthalene + NAD+ ⇌ 2-Naphthaldehyde + H+ + NADH in the cytosol. alcohol:NAD+ oxidoreductase, encoded by WP_000645201.1 or WP_001058802.1 or WP_000737371.1 or ERJG_RS10720 or WP_032193918.1 or ERJG_RS04565 or WP_001361150.1 or ERJG_RS02530 or ERJG_RS08505 or ERJG_RS07485.
- 1-Hydroxymethylnaphthalene + NAD+ ⇌ 1-Naphthaldehyde + H+ + NADH in the cytosol. alcohol:NAD+ oxidoreductase, encoded by ERJG_RS07485 or ERJG_RS08505 or ERJG_RS04565 or WP_001361150.1 or ERJG_RS02530 or WP_032193918.1 or ERJG_RS10720 or WP_000737371.1 or WP_001058802.1 or WP_000645201.1.
- H2O + Phosphate monoester ⇌ H+ + alcohol + phosphate in the cytosol. Orthophosphoric-monoester phosphohydrolase (alkaline optimum), encoded by WP_000985561.1 or WP_000114262.1.
- NAD+ + Peptide diphthamide ⇌ H+ + Nicotinamide + Peptide N-(ADP-D-ribosyl)diphthamide in the cytosol. NAD+:peptide-diphthamide N-(ADP-D-ribosyl)transferase, encoded by ERJG_RS05050 or WP_000477811.1.
- Primary alcohol + NAD+ ⇌ Aldehyde + H+ + NADH in the cytosol. primary_alcohol:NAD+ oxidoreductase, encoded by ERJG_RS07485 or ERJG_RS08505 or WP_001361150.1 or ERJG_RS04565 or ERJG_RS02530 or WP_032193918.1 or WP_000737371.1 or WP_001058802.1 or ERJG_RS10720 or WP_000645201.1.
- [Acetyl-CoA carboxylase] phosphate + H2O ⇌ [Acetyl-CoA carboxylase] + H+ + phosphate in the cytosol. [Acetyl-CoA carboxylase] phosphate phosphohydrolase, encoded by WP_000057871.1 or WP_000482918.1.
- Hydrogen peroxide + methanol → formaldehyde + 2 H2O in the cytosol. Peroxidase (Multiple Substrates) (EC 1.11.1.21, 1.11.1.6, 1.11.1.7), encoded by (ERJG_RS03630 or ERJG_RS02755 or ERJG_RS23035) or (ERJG_RS03630 or WP_001199156.1 or ERJG_RS02755).
- Secondary alcohol + NAD+ ⇌ H+ + Ketone + NADH in the cytosol. Secondary_alcohol:NAD+ oxidoreductase, encoded by WP_032193918.1 or ERJG_RS04565 or WP_001361150.1 or ERJG_RS02530 or ERJG_RS07485 or ERJG_RS08505 or WP_000645201.1 or WP_001058802.1 or WP_000737371.1 or ERJG_RS10720.

Genes: WP_000140785.1, WP_001090337.1, WP_001355357.1, ERJG_RS02685, ERJG_RS14880, WP_001219246.1, ERJG_RS12620, WP_000357278.1, ERJG_RS05760, ERJG_RS07425, WP_000658646.1, WP_000651599.1, WP_000861334.1, ERJG_RS01865, WP_000645201.1, WP_001058802.1, WP_000737371.1, ERJG_RS10720, WP_032193918.1, ERJG_RS04565, WP_001361150.1, ERJG_RS02530, ERJG_RS08505, ERJG_RS07485, WP_000985561.1, WP_000114262.1, ERJG_RS05050, WP_000477811.1, WP_000057871.1, WP_000482918.1, ERJG_RS03630, ERJG_RS02755, ERJG_RS23035, WP_001199156.1